Linoleate metabolism in Homo sapiens
Subsystem of blankName (QuantitativeBiology/ai-hackathon-humangem), a genome-scale metabolic model of Homo sapiens. It holds 35 reactions and 63 genes.

1. linoleate:oxygen 9-oxidoreductase (MAR02437)
   linoleate + O2 => 9(S)-HPODE  (cytosol)
   Rhea 30291; KEGG R07057; MetaNetX MNXR110767

2. MAR02438, EC 1.14.99.1
   9(S)-HPODE + H+ + NADPH <=> 9-hydroxyoctadecadienoate + H2O + NADP+  (cytosol)
   Genes: PTGS2 or PTGS1

3. linoleate:oxygen 11S-oxidoreductase (MAR02439), EC 1.13.11.45
   linoleate + O2 => 11-HpODE  (cytosol)
   Evidence: PMID 11686005
   Rhea 18993; KEGG R05718; MetaNetX MNXR103889

4. Linoleate:oxygen 13-oxidoreductase (MAR02440), EC 1.13.11.12, 1.13.11.33
   linoleate + O2 => 13(S)-HPODE  (cytosol)
   Genes: ALOX15 or ALOX15B
   Rhea 22780; KEGG R03626; MetaNetX MNXR101097

5. MAR02441, EC 1.11.1.9
   13(S)-HPODE + H+ + NADPH => 13(S)-HODE + H2O + NADP+  (cytosol)
   Genes: GPX7 or PRDX6 or GPX8 or GPX4 or GPX2 or GPX6 or GPX3 or GPX5 or GPX1

6. MAR02442
   13(S)-HPODE + H2O <=> 4-hydroperoxy-2-nonenal + nonanoic acid  (cytosol)
   Evidence: PMID 11408659, 11686005
   MetaNetX MNXR103890

7. MAR02453
   4-hydroperoxy-2-nonenal <=> 4-oxo-2-nonenal + H2O  (cytosol)
   Evidence: PMID 11408659, 11686005
   MetaNetX MNXR103656

8. MAR02451
   1-hydroperoxy-8-carboxyoctyl-3,4-epoxynon-(2E)-enyl-ether <=> 4-oxo-2-nonenal + azelaic acid + 3 H+  (cytosol)
   Evidence: PMID 11686005, 11408659
   MetaNetX MNXR103893

9. MAR02452
   1-hydroperoxy-8-carboxyoctyl-3,4-epoxynon-(2E)-enyl-ether <=> 3,4-epoxynonanal + azelaic acid + H+  (cytosol)
   Evidence: PMID 11686005, 11408659
   MetaNetX MNXR103892

10. MAR02454
   3,4-epoxynonanal <=> 4-hydroxy-2-nonenal  (cytosol)
   Evidence: PMID 11686005, 11408659
   MetaNetX MNXR103891

11. MAR02443
   13(S)-HPODE + ferricytochrome C + H+ <=> 13-oxy-radical-octadecadienoate + ferrocytochrome C + H2O  (cytosol)

12. MAR02444
   13-oxo-(9Z,11E)-tridecadienoate + pentyl radical <=> 13-oxy-radical-octadecadienoate  (cytosol)
   Evidence: PMID 11742529

13. MAR02445
   12,13-epoxylinoleic acid-radical <=> 13-oxy-radical-octadecadienoate  (cytosol)
   Evidence: PMID 11742529

14. MAR02447
   12,13-epoxy-9-alkoxy-(10E)-octadecenoate + ferricytochrome C + H2O <=> 12,13-epoxy-9-hydroperoxy-(10E)-octadecenoate + ferrocytochrome C + H+  (cytosol)

15. MAR02446
   12,13-epoxy-9-hydroperoxy-(10E)-octadecenoate + monodehydroascorbate <=> 12,13-epoxylinoleic acid-radical + ascorbate + O2  (cytosol)
   Evidence: PMID 11742529

16. MAR02455, EC 1.14.14.1
   H+ + linoleate + NADPH + O2 => 9(10)-EpOME + H2O + NADP+  (cytosol)
   Genes: CYP3A43 or CYP2D6 or CYP3A5 or CYP2C18 or CYP2E1 or CYP2J2 or CYP19A1 or CYP1B1 or CYP2C9 or CYP2C8 or CYP1A1 or CYP1A2 or CYP4B1 or CYP2U1 or CYP3A4 or CYP3A7 or CYP2C19 or CYP2S1 or CYP4F11 or CYP4Z1 or CYP4F12 or CYP4X1 or CYP4F8 or CYP2B6 or CYP2F1 or CYP2A13 or CYP2A7 or CYP2A6
   KEGG R07055; MetaNetX MNXR110765

17. 9(10)-EpOME hydrolase (MAR02459), EC 3.3.2.9, 3.3.2.10
   9(10)-EpOME + H2O <=> 9,10-hydroxyoctadec-12(Z)-enoate  (cytosol)
   Genes: EPHX2 or EPHX1
   Evidence: PMID 10933884
   KEGG R07122; MetaNetX MNXR103854

18. MAR02461, EC 2.4.1.17
   9,10-hydroxyoctadec-12(Z)-enoate + UDP-glucuronate <=> 9-hydroxy-10-O-D-glucuronoside-(12Z)-octadecenoate + H+ + UDP  (cytosol)
   Genes: UGT2B10 or UGT2A3 or UGT2B28 or UGT3A1 or UGT2B4 or UGT1A6 or UGT3A2 or UGT2B7 or UGT2A1 or UGT2B15 or UGT2B17 or UGT2B11 or UGT1A5 or UGT1A9 or UGT1A1 or UGT1A8 or UGT1A10 or UGT1A3 or UGT1A7 or UGT1A4
   Evidence: PMID 10933884

19. MAR02463, EC 2.4.1.17
   10-hydroxy-octadec-(12Z)-enoate-9-beta-D-glucuronide + H+ + UDP <=> 9,10-hydroxyoctadec-12(Z)-enoate + UDP-glucuronate  (cytosol)
   Genes: UGT2B10 or UGT2A3 or UGT2B28 or UGT3A1 or UGT2B4 or UGT1A6 or UGT3A2 or UGT2B7 or UGT2A1 or UGT2B15 or UGT2B17 or UGT2B11 or UGT1A5 or UGT1A9 or UGT1A1 or UGT1A8 or UGT1A10 or UGT1A3 or UGT1A7 or UGT1A4
   Evidence: PMID 10933884

20. MAR02467, EC 2.4.1.17
   12,13-hydroxyoctadec-9(z)-enoate + UDP-glucuronate <=> 12-hydroxy-13-O-D-glucuronoside-octadec-(9Z)-enoate + H+ + UDP  (cytosol)
   Genes: UGT2B10 or UGT2A3 or UGT2B28 or UGT3A1 or UGT2B4 or UGT1A6 or UGT3A2 or UGT2B7 or UGT2A1 or UGT2B15 or UGT2B17 or UGT2B11 or UGT1A5 or UGT1A9 or UGT1A1 or UGT1A8 or UGT1A10 or UGT1A3 or UGT1A7 or UGT1A4
   Evidence: PMID 10933884

21. MAR02469, EC 2.4.1.17
   12,13-hydroxyoctadec-9(z)-enoate + UDP-glucuronate <=> 12-O-D-glucuronoside-13-hydroxyoctadec-(9Z)-enoate + H+ + UDP  (cytosol)
   Genes: UGT2B10 or UGT2A3 or UGT2B28 or UGT3A1 or UGT2B4 or UGT1A6 or UGT3A2 or UGT2B7 or UGT2A1 or UGT2B15 or UGT2B17 or UGT2B11 or UGT1A5 or UGT1A9 or UGT1A1 or UGT1A8 or UGT1A10 or UGT1A3 or UGT1A7 or UGT1A4
   Evidence: PMID 10933884

22. MAR02456, EC 1.14.14.1
   H+ + linoleate + NADPH + O2 => 9(10)-EpOME + H2O + NADP+  (endoplasmic reticulum)
   Genes: CYP3A43 or CYP2D6 or CYP3A5 or CYP2C18 or CYP2E1 or CYP2J2 or CYP19A1 or CYP1B1 or CYP2C9 or CYP2C8 or CYP1A1 or CYP1A2 or CYP4B1 or CYP2U1 or CYP3A4 or CYP3A7 or CYP2C19 or CYP2S1 or CYP4F11 or CYP4Z1 or CYP4F12 or CYP4X1 or CYP4F8 or CYP2B6 or CYP2F1 or CYP2A13 or CYP2A7 or CYP2A6
   KEGG R07055; MetaNetX MNXR110765

23. 9(10)-EpOME hydrolase (MAR02460), EC 3.3.2.9, 3.3.2.10
   9(10)-EpOME + H2O <=> 9,10-hydroxyoctadec-12(Z)-enoate  (endoplasmic reticulum)
   Genes: EPHX2 or EPHX1
   Evidence: PMID 10933884
   KEGG R07122; MetaNetX MNXR103854

24. MAR02462, EC 2.4.1.17
   9,10-hydroxyoctadec-12(Z)-enoate + UDP-glucuronate => 9-hydroxy-10-O-D-glucuronoside-(12Z)-octadecenoate + H+ + UDP  (endoplasmic reticulum)
   Genes: UGT2B10 or UGT2A3 or UGT2B28 or UGT3A1 or UGT2B4 or UGT1A6 or UGT3A2 or UGT2B7 or UGT2A1 or UGT2B15 or UGT2B17 or UGT2B11 or UGT1A5 or UGT1A9 or UGT1A1 or UGT1A8 or UGT1A10 or UGT1A3 or UGT1A7 or UGT1A4
   Evidence: PMID 10933884
   MetaNetX MNXR103856

25. MAR02464, EC 2.4.1.17
   9,10-hydroxyoctadec-12(Z)-enoate + UDP-glucuronate => 10-hydroxy-octadec-(12Z)-enoate-9-beta-D-glucuronide + H+ + UDP  (endoplasmic reticulum)
   Genes: UGT2B10 or UGT2A3 or UGT2B28 or UGT3A1 or UGT2B4 or UGT1A6 or UGT3A2 or UGT2B7 or UGT2A1 or UGT2B15 or UGT2B17 or UGT2B11 or UGT1A5 or UGT1A9 or UGT1A1 or UGT1A8 or UGT1A10 or UGT1A3 or UGT1A7 or UGT1A4
   Evidence: PMID 10933884
   MetaNetX MNXR103859

26. MAR02457, EC 1.14.14.1
   H+ + linoleate + NADPH + O2 => 12(13)-EpOME + H2O + NADP+  (cytosol)
   Genes: CYP3A43 or CYP2D6 or CYP3A5 or CYP2C18 or CYP2E1 or CYP2J2 or CYP19A1 or CYP1B1 or CYP2C9 or CYP2C8 or CYP1A1 or CYP1A2 or CYP4B1 or CYP2U1 or CYP3A4 or CYP3A7 or CYP2C19 or CYP2S1 or CYP4F11 or CYP4Z1 or CYP4F12 or CYP4X1 or CYP4F8 or CYP2B6 or CYP2F1 or CYP2A13 or CYP2A7 or CYP2A6
   KEGG R07056; MetaNetX MNXR110766

27. MAR02465, EC 3.3.2.9, 3.3.2.10
   12(13)-EpOME + H2O <=> 12,13-hydroxyoctadec-9(z)-enoate  (cytosol)
   Genes: EPHX2 or EPHX1
   Evidence: PMID 10933884
   MetaNetX MNXR103853

28. MAR02458, EC 1.14.14.1
   H+ + linoleate + NADPH + O2 => 12(13)-EpOME + H2O + NADP+  (endoplasmic reticulum)
   Genes: CYP3A43 or CYP2D6 or CYP3A5 or CYP2C18 or CYP2E1 or CYP2J2 or CYP19A1 or CYP1B1 or CYP2C9 or CYP2C8 or CYP1A1 or CYP1A2 or CYP4B1 or CYP2U1 or CYP3A4 or CYP3A7 or CYP2C19 or CYP2S1 or CYP4F11 or CYP4Z1 or CYP4F12 or CYP4X1 or CYP4F8 or CYP2B6 or CYP2F1 or CYP2A13 or CYP2A7 or CYP2A6
   KEGG R07056; MetaNetX MNXR110766

29. MAR02466, EC 3.3.2.9, 3.3.2.10
   12(13)-EpOME + H2O <=> 12,13-hydroxyoctadec-9(z)-enoate  (endoplasmic reticulum)
   Genes: EPHX2 or EPHX1
   Evidence: PMID 10933884
   MetaNetX MNXR103853

30. MAR02468, EC 2.4.1.17
   12,13-hydroxyoctadec-9(z)-enoate + UDP-glucuronate => 12-hydroxy-13-O-D-glucuronoside-octadec-(9Z)-enoate + H+ + UDP  (endoplasmic reticulum)
   Genes: UGT2B10 or UGT2A3 or UGT2B28 or UGT3A1 or UGT2B4 or UGT1A6 or UGT3A2 or UGT2B7 or UGT2A1 or UGT2B15 or UGT2B17 or UGT2B11 or UGT1A5 or UGT1A9 or UGT1A1 or UGT1A8 or UGT1A10 or UGT1A3 or UGT1A7 or UGT1A4
   Evidence: PMID 10933884
   MetaNetX MNXR103855

31. MAR02470, EC 2.4.1.17
   12,13-hydroxyoctadec-9(z)-enoate + UDP-glucuronate => 12-O-D-glucuronoside-13-hydroxyoctadec-(9Z)-enoate + H+ + UDP  (endoplasmic reticulum)
   Genes: UGT2B10 or UGT2A3 or UGT2B28 or UGT3A1 or UGT2B4 or UGT1A6 or UGT3A2 or UGT2B7 or UGT2A1 or UGT2B15 or UGT2B17 or UGT2B11 or UGT1A5 or UGT1A9 or UGT1A1 or UGT1A8 or UGT1A10 or UGT1A3 or UGT1A7 or UGT1A4
   Evidence: PMID 10933884
   MetaNetX MNXR103858

32. MAR02448
   12,13-epoxy-9-alkoxy-(10E)-octadecenoate + H+ <=> octanoate radical + trans-4,5-epoxy-(2E)-decenal  (cytosol)
   Evidence: PMID 11742529

33. MAR02449
   12,13-epoxy-9-alkoxy-(10E)-octadecenoate + H2O => 9,10-12,13-diepoxy-octadecanoate + hydroxide  (cytosol)
   Evidence: PMID 11686005, 11408659

34. MAR02450
   9,10-12,13-diepoxy-octadecanoate + O2 => 1-hydroperoxy-8-carboxyoctyl-3,4-epoxynon-(2E)-enyl-ether  (cytosol)
   Evidence: PMID 11686005, 11408659

35. MAR03830, EC 4.2.1.17
   9,10-12,13-diepoxy-octadecanoate => 12,13-epoxy-9-alkoxy-(10E)-octadecenoate + H+  (cytosol)
   Evidence: PMID 11408659, 11686005